D-Glutamine and D-glutamate metabolism in Zygosaccharomyces rouxii (strain ATCC 2623 / CBS 732 / NBRC 1130 / NCYC 568 / NRRL Y-229)
Subsystem of Path2Models BMID000000140682, a genome-scale metabolic model of Zygosaccharomyces rouxii (strain ATCC 2623 / CBS 732 / NBRC 1130 / NCYC 568 / NRRL Y-229). It holds 3 reactions and 4 genes.
The model assigns no subsystems; reactions are grouped by the KEGG pathway of their KEGG reaction, so a group may be only a fragment of its pathway. Arrows are two-way because the pipeline did not curate directions.

reaction | equation | compartment | EC | gene rule | PMID
MNXR32746_i: L-Glutamine amidohydrolase | H2O + L-glutamine zwitterion ⇌ NH4(+) + L-glutamate | intracellular | 1.4.1.13, 1.4.7.1, 3.5.1.2, 3.5.1.38, 4.3.3.6, 6.3.5.4, 6.3.5.5 | ZYRO0G17204g | -
MNXR32818_i: L-glutamate:NAD+ oxidoreductase (deaminating) | H2O + NAD(+) + L-glutamate ⇌ H(+) + NADH(2-) + NH4(+) + 2-oxoglutarate | intracellular | 1.4.1.2, 1.4.1.3, 1.4.1.4 | ZYRO0C09834g or ZYRO0C00396g or ZYRO0B02596g | -
MNXR33333_i: L-Glutamate:NADP+ oxidoreductase (deaminating) | H2O + NADP(+) + L-glutamate ⇌ H(+) + NH4(+) + 2-oxoglutarate + NADPH | intracellular | 1.4.1.13, 1.4.1.2, 1.4.1.3, 1.4.1.4 | ZYRO0C00396g or ZYRO0B02596g or ZYRO0C09834g | -